# Carotenoid biosynthesis - Listeria monocytogenes SLCC7179 (serotype 3a)
KEGG pathway lmos00906
Organism: Listeria monocytogenes SLCC7179 (serotype 3a) (Prokaryotes > Bacteria > Bacilli > Listeria)
Genes are placed on KEGG's reference pathway by orthology. The organism may not use every step.
Class: Metabolism > Metabolism of terpenoids and polyketides

Reactions
* 15-cis-Phytoene => all-trans-Phytofluene. 15-cis-Phytoene + Acceptor <=> all-trans-Phytofluene + Reduced acceptor (R09692, EC 1.3.99.28, 1.3.99.29, 1.3.99.31). Catalysed by phytoene desaturase: LMOSLCC7179_0981.
* all-trans-Phytofluene => all-trans-zeta-Carotene. all-trans-Phytofluene + Acceptor <=> all-trans-zeta-Carotene + Reduced acceptor (R04787, EC 1.3.99.28, 1.3.99.29, 1.3.99.31). Catalysed by phytoene desaturase: LMOSLCC7179_0981.
* all-trans-zeta-Carotene => all-trans-Neurosporene. all-trans-zeta-Carotene + Reduced acceptor + Oxygen <=> all-trans-Neurosporene + 2 H2O + Acceptor (R04798, EC 1.3.99.26, 1.3.99.28, 1.3.99.31). Catalysed by phytoene desaturase: LMOSLCC7179_0981.
* all-trans-Neurosporene => Lycopene. all-trans-Neurosporene + Reduced acceptor + Oxygen <=> Lycopene + Acceptor + 2 H2O (R04800, EC 1.3.99.26, 1.3.99.31). Catalysed by phytoene desaturase: LMOSLCC7179_0981.
